One subsystem of AGORA2 Bifidobacterium breve JCM 7019, a genome-scale metabolic model of Bifidobacterium breve JCM 7019, version 2.01: 38 reactions and 24 genes.

1. Adenylate Kinase, EC 2.7.4.3
   AMP + ATP ⇌ 2 ADP  (cytosol)
   Genes: B7019_RS08580

2. Adenylate Cyclase, EC 4.6.1.1
   ATP → 3,5-cyclic AMP(1-) + Diphosphate  (cytosol)
   Genes: B7019_RS00345 or B7019_RS00345

3. ADPribose Diphosphatase, EC 3.6.1.13
   ADPribose + H2O → AMP + 2 H+ + alpha-D-Ribose 5-phosphate  (cytosol)
   Genes: B7019_RS03680 or B7019_RS05795 or B7019_RS02165 or B7019_RS03705

4. Adenylosuccinate Synthase, EC 6.3.4.4
   L-aspartate + GTP + IMP → N6-(1,2-Dicarboxyethyl)-AMP + GDP + 2 H+ + phosphate  (cytosol)
   Genes: B7019_RS00470

5. 3, 5-Bisphosphate Nucleotidase, EC 3.1.3.7, 3.1.3.97
   H2O + adenosine 3,5-bismonophosphate(4-) → AMP + phosphate  (cytosol)

6. Deoxyguanylate Kinase (dGMP:ATP), EC 2.7.4.12, 2.7.4.13, 2.7.4.8
   ATP + dGMP ⇌ ADP + dGDP  (cytosol)
   Genes: B7019_RS03060

7. IMP Dehydrogenase, EC 1.1.1.205
   H2O + IMP + NAD+ → H+ + NADH + Xanthosine 5-phosphate  (cytosol)
   Genes: B7019_RS05910 or B7019_RS07950

8. GMP Synthase, EC 6.3.5.2
   ATP + L-glutamine + H2O + Xanthosine 5-phosphate → AMP + L-glutamate + GMP + 2 H+ + Diphosphate  (cytosol)
   Genes: B7019_RS03825 or B7019_RS01765

9. Guanylate Kinase (GMP:ATP), EC 2.7.4.8
   ATP + GMP ⇌ ADP + GDP  (cytosol)
   Genes: B7019_RS03060

10. guanylate kinase (GMPdATP), EC 2.7.4.8
   dATP + GMP ⇌ dADP + GDP  (cytosol)
   Genes: B7019_RS03060

11. ATP:AMP Phosphotransferase Ec:2.7.4.11
   ATP + dAMP(2-) ⇌ ADP + dADP  (cytosol)
   Genes: B7019_RS08580

12. 5-Nucleotidase (GMP), EC 3.1.3.5
   GMP + H2O → Guanosine + phosphate  (cytosol)
   Genes: B7019_RS07325

13. Guanosine ribohydrolase, EC 3.2.2.1
   Guanosine + H2O → Guanine + D-ribose  (cytosol)
   Genes: B7019_RS01725 or B7019_RS07640

14. 5-Nucleotidase (XMP), EC 3.1.3.5
   H2O + Xanthosine 5-phosphate → phosphate + xanthosine  (cytosol)
   Genes: B7019_RS07325

15. Xanthosine hydrolase, EC 3.2.2.8
   H2O + xanthosine → D-ribose + Xanthine  (cytosol)
   Genes: B7019_RS07640 or B7019_RS01725

16. Inosine hydrolase, EC 3.2.2.8
   H2O + Inosine → Hypoxanthine + D-ribose  (cytosol)
   Genes: B7019_RS07640 or B7019_RS01725

17. Nucleoside-Diphosphate Kinase (ATP:GDP), EC 2.7.4.6
   ATP + GDP ⇌ ADP + GTP  (cytosol)

18. Nucleoside-Diphosphate Kinase (ATP:UDP), EC 2.7.4.6
   ATP + UDP ⇌ ADP + UTP  (cytosol)

19. CTP Synthase (NH3), EC 6.3.4.2
   ATP + Ammonium + UTP → ADP + CTP + 2 H+ + phosphate  (cytosol)
   Genes: B7019_RS04505

20. dCTP deaminase, EC 3.5.4.13
   CTP + H2O + H+ → Ammonium + UTP  (cytosol)
   Genes: B7019_RS10010

21. ribonucleoside-triphosphate reductase (UTP), EC 1.17.4.2
   Reduced thioredoxin + UTP → dUTP + H2O + Oxidized thioredoxin  (cytosol)
   Genes: B7019_RS07820

22. ribonucleoside-triphosphate reductase (CTP), EC 1.17.4.2
   CTP + Reduced thioredoxin → dCTP + H2O + Oxidized thioredoxin  (cytosol)
   Genes: B7019_RS07820

23. dCTP deaminase, EC 3.5.4.13
   dCTP + H2O + H+ → dUTP + Ammonium  (cytosol)
   Genes: B7019_RS10010

24. 5-Nucleotidase (dAMP), EC 3.1.3.5, 3.1.3.89
   dAMP(2-) + H2O → 2-deoxyadenosine + phosphate  (cytosol)
   Genes: B7019_RS07325

25. 5-Nucleotidase (AMP), EC 3.1.3.5
   AMP + H2O → Adenosine + phosphate  (cytosol)
   Genes: B7019_RS07325

26. 5-Nucleotidase (dGMP), EC 3.1.3.5, 3.1.3.89
   dGMP + H2O → Deoxyguanosine + phosphate  (cytosol)
   Genes: B7019_RS07325

27. Ribonucleoside-Diphosphate Reductase (ADP), EC 1.17.4.1
   ADP + Reduced thioredoxin → dADP + H2O + Oxidized thioredoxin  (cytosol)
   Genes: B7019_RS10110 and B7019_RS10105 and B7019_RS10115

28. Ribonucleoside-Diphosphate Reductase (GDP), EC 1.17.4.1
   GDP + Reduced thioredoxin → dGDP + H2O + Oxidized thioredoxin  (cytosol)
   Genes: B7019_RS10115 and B7019_RS10105 and B7019_RS10110

29. Ribonucleoside-Diphosphate Reductase (CDP), EC 1.17.4.1
   CDP + Reduced thioredoxin → dCDP + H2O + Oxidized thioredoxin  (cytosol)
   Genes: B7019_RS10105 and B7019_RS10110 and B7019_RS10115

30. Ribonucleoside-Diphosphate Reductase (UDP), EC 1.17.4.1
   Reduced thioredoxin + UDP → dUDP + H2O + Oxidized thioredoxin  (cytosol)
   Genes: B7019_RS10115 and B7019_RS10110 and B7019_RS10105

31. ribonucleoside-triphosphate reductase (ATP), EC 1.17.4.2
   ATP + Reduced thioredoxin → dATP + H2O + Oxidized thioredoxin  (cytosol)
   Genes: B7019_RS07820

32. ribonucleoside-triphosphate reductase (GTP), EC 1.17.4.2
   GTP + Reduced thioredoxin → dGTP + H2O + Oxidized thioredoxin  (cytosol)
   Genes: B7019_RS07820

33. Nucleoside triphosphate tripolyhydrolase, EC 3.1.5.1
   dGTP + H2O → Deoxyguanosine + triphosphate(5-)  (cytosol)
   Genes: B7019_RS02535

34. adenylate kinase (Inorganic triphosphate), EC 2.7.4.3
   AMP + triphosphate(5-) ⇌ ADP + Diphosphate  (cytosol)
   Genes: B7019_RS08580

35. Thymidylate Synthase, EC 2.1.1.45
   dUMP + 5,10-Methylenetetrahydrofolate → 7,8-Dihydrofolate + dTMP  (cytosol)
   Genes: B7019_RS08295

36. DTMP Kinase, EC 2.7.4.12, 2.7.4.13, 2.7.4.9
   ATP + dTMP → ADP + dTDP  (cytosol)
   Genes: B7019_RS00860

37. Nucleoside-Diphosphate Kinase (ATP:dTDP), EC 2.7.4.6
   ATP + dTDP ⇌ ADP + dTTP  (cytosol)

38. uridylate kinase (UMP), EC 2.7.4.22
   ATP + UMP → ADP + UDP  (cytosol)

Genes: B7019_RS08580, B7019_RS00345, B7019_RS03680, B7019_RS05795, B7019_RS02165, B7019_RS03705, B7019_RS00470, B7019_RS04505, B7019_RS10010, B7019_RS03060, B7019_RS00860, B7019_RS03825, B7019_RS01765, B7019_RS01725, B7019_RS07640, B7019_RS05910, B7019_RS07950, B7019_RS07325, B7019_RS02535, B7019_RS10110, B7019_RS10105, B7019_RS10115, B7019_RS07820, B7019_RS08295

Subsystem: Nucleotide interconversion